# Cardiolipin Biosynthesis CL(16:0/a-21:0/i-21:0/i-24:0) (SMP0208543)

Organism: Homo sapiens
Category: Metabolite Pathway / Metabolic

## Summary
Cardiolipin (CL) is an important component of the inner mitochondrial membrane where it constitutes about 20% of the total lipid composition. It is essential for the optimal function of numerous enzymes that are involved in mitochondrial energy metabolism (Wikipedia). Cardiolipin biosynthesis occurs mainly in the mitochondria, but there also exists an alternative synthesis route for CDP-diacylglycerol that takes place in the endoplasmic reticulum. This second route may supplement this pathway. All membrane-localized enzymes are coloured dark green in the image. First, dihydroxyacetone phosphate (or glycerone phosphate) from glycolysis is used by the cytosolic enzyme glycerol-3-phosphate dehydrogenase [NAD(+)] to synthesize sn-glycerol 3-phosphate. Second, the mitochondrial outer membrane enzyme glycerol-3-phosphate acyltransferase esterifies an acyl-group to the sn-1 position of sn-glycerol 3-phosphate to form 1-acyl-sn-glycerol 3-phosphate (lysophosphatidic acid or LPA). Third, the enzyme 1-acyl-sn-glycerol-3-phosphate acyltransferase converts LPA into phosphatidic acid (PA or 1,2-diacyl-sn-glycerol 3-phosphate) by esterifying an acyl-group to the sn-2 position of the glycerol backbone. PA is then transferred to the inner mitochondrial membrane to continue cardiolipin synthesis. Fourth, magnesium-dependent phosphatidate cytidylyltransferase catalyzes the conversion of PA into CDP-diacylglycerol. Fifth, CDP-diacylglycerol--glycerol-3-phosphate 3-phosphatidyltransferase synthesizes phosphatidylglycerophosphate (PGP). Sixth, phosphatidylglycerophosphatase and protein-tyrosine phosphatase dephosphorylates PGP to form phosphatidylglycerol (PG). Last, cardiolipin synthase catalyzes the synthesis of cardiolipin by transferring a phosphatidyl group from a second CDP-diacylglycerol to PG. It requires a divalent metal cation cofactor.

## References
PMID 16678169, PMID 21173190, PMID 22409430, PMID 16460752